CfelisWinnie (maureencarey/paradigm): Fructose and mannose metabolism
Organism: an organism or community that the file does not name
3 reactions and 2 genes.
The model file names no subsystems; reactions are grouped by the subsystem or pathway that their identifiers have in BiGG, VMH, KEGG or MetaCyc, so a group may be only a fragment of its pathway.

1. D-mannose-6-phosphate aldose-ketose-isomerase (MPAKI), EC 5.3.1.8
   D-Mannose 6-phosphate => Beta-D-Fructose 6-phosphate  (cytosol)
   Genes: CF001347.mRNA-p1
   KEGG R01819; MetaNetX MNXR101382

2. Mannose 1 phosphate guanylyltransferase (MAN1PT), EC 2.7.7.13
   GTP + H+ + D-Mannose 1-phosphate => GDP-D-mannose + Diphosphate  (cytosol)
   Genes: CF002308.mRNA-p1
   Rhea 15232, 15231; KEGG R00885; MetaNetX MNXR101375

3. D Fructose 1 phosphate D glyceraldehyde 3 phosphate lyase (FBA2), EC 4.1.2.13
   D-Fructose 1-phosphate => Dihydroxyacetone phosphate + D-Glyceraldehyde  (cytosol)
   Rhea 30854, 30852; KEGG R02568; MetaNetX MNXR99460